blankName (saracardoso/Metabolic_Models): Drug metabolism (part 2 of 4)
Organism: Homo sapiens
572 reactions and 55 genes.

143. conversion of 2-hydroxy-atorvastatin-lactone to its acid form in hepatocytes, EC 3.1.1.2
   H2O + 2-hydroxy-atorvastatin-lactone / ortho-hydroxy-atorvastatin lactone -> H+ + 2-hydroxy-atorvastatin-acid / ortho-hydroxy-atorvastatin acid  (cytosol)
   Genes: PON3
   Evidence: PMID 11038166, 14531725, 11950779 Closed in the default model.

144. efflux of 2-hydroxy-atorvastatin-acid into bile
   ATP [cytosol] + H2O [cytosol] + 2-hydroxy-atorvastatin-acid / ortho-hydroxy-atorvastatin acid [cytosol] -> ADP [cytosol] + H+ [cytosol] + Pi [cytosol] + 2-hydroxy-atorvastatin-acid / ortho-hydroxy-atorvastatin acid [extracellular]
   Genes: ABCC2 or ABCB1
   Evidence: PMID 17470524, 16258024 Closed in the default model.

145. uptake of 2-hydroxy-atorvastatin-acid into hepatocytes
   HCO3- [cytosol] + 2-hydroxy-atorvastatin-acid / ortho-hydroxy-atorvastatin acid [extracellular] -> HCO3- [extracellular] + 2-hydroxy-atorvastatin-acid / ortho-hydroxy-atorvastatin acid [cytosol]
   Genes: SLCO1B1 or SLCO2B1 Closed in the default model.

146. efflux of 2-hydroxy-atorvastatin-acid into portal blood
   2-hydroxy-atorvastatin-acid / ortho-hydroxy-atorvastatin acid [cytosol] -> 2-hydroxy-atorvastatin-acid / ortho-hydroxy-atorvastatin acid [extracellular]
   Evidence: PMID 14531725, 9804052, 12036392, 18720283 Closed in the default model.

147. efflux of 2-hydroxy-atorvastatin-lactone into bile
   ATP [cytosol] + H2O [cytosol] + 2-hydroxy-atorvastatin-lactone / ortho-hydroxy-atorvastatin lactone [cytosol] -> ADP [cytosol] + H+ [cytosol] + Pi [cytosol] + 2-hydroxy-atorvastatin-lactone / ortho-hydroxy-atorvastatin lactone [extracellular]
   Genes: ABCC2 or ABCB1
   Evidence: PMID 17470524, 16258024 Closed in the default model.

148. uptake of 2-hydroxy-atorvastatin-lactone into hepatocytes
   HCO3- [cytosol] + 2-hydroxy-atorvastatin-lactone / ortho-hydroxy-atorvastatin lactone [extracellular] -> HCO3- [extracellular] + 2-hydroxy-atorvastatin-lactone / ortho-hydroxy-atorvastatin lactone [cytosol]
   Genes: SLCO1B1 or SLCO2B1 Closed in the default model.

149. efflux of 2-hydroxy-atorvastatin-lactone into portal blood
   2-hydroxy-atorvastatin-lactone / ortho-hydroxy-atorvastatin lactone [cytosol] -> 2-hydroxy-atorvastatin-lactone / ortho-hydroxy-atorvastatin lactone [extracellular]
   Evidence: PMID 14531725, 9804052, 12036392, 18720283 Closed in the default model.

150. oxidation of atorvastatin acid to 4-hydroxy-atorvastatin-acid in hepatocytes, EC 1.14.13.-, 1.14.14.1
   H+ + NADPH + O2 + atorvastatin-acid -> H2O + NADP+ + 4-hydroxy-atorvastatin-acid / para-hydroxy-atorvastatin acid  (endoplasmic reticulum)
   Genes: CYP3A5 or CYP2C8 or CYP3A4
   Evidence: PMID 14531725, 9804052, 12036392, 15998357, 16388406, 18720283 Closed in the default model.

151. 4HATVACIDitr
   4-hydroxy-atorvastatin-acid / para-hydroxy-atorvastatin acid [endoplasmic reticulum] -> 4-hydroxy-atorvastatin-acid / para-hydroxy-atorvastatin acid [cytosol] Closed in the default model.

152. efflux of 4-hydroxy-atorvastatin-acid into bile
   ATP [cytosol] + H2O [cytosol] + 4-hydroxy-atorvastatin-acid / para-hydroxy-atorvastatin acid [cytosol] -> ADP [cytosol] + H+ [cytosol] + Pi [cytosol] + 4-hydroxy-atorvastatin-acid / para-hydroxy-atorvastatin acid [extracellular]
   Genes: ABCC2 or ABCB1
   Evidence: PMID 17470524, 16258024 Closed in the default model.

153. uptake of 4-hydroxy-atorvastatin-acid into hepatocytes
   HCO3- [cytosol] + 4-hydroxy-atorvastatin-acid / para-hydroxy-atorvastatin acid [extracellular] -> HCO3- [extracellular] + 4-hydroxy-atorvastatin-acid / para-hydroxy-atorvastatin acid [cytosol]
   Genes: SLCO1B1 or SLCO2B1 Closed in the default model.

154. efflux of 4-hydroxy-atorvastatin-acid into portal blood
   4-hydroxy-atorvastatin-acid / para-hydroxy-atorvastatin acid [cytosol] -> 4-hydroxy-atorvastatin-acid / para-hydroxy-atorvastatin acid [extracellular]
   Evidence: PMID 14531725, 9804052, 12036392, 18720283 Closed in the default model.

155. conversion of 4-hydroxy-atorvastatin-lactone to its acid form in hepatocytes
   ATP + 4-hydroxy-atorvastatin-acid / para-hydroxy-atorvastatin acid -> AMP + PPi + 4-hydroxy-atorvastatin-lactone / para-hydroxy-atorvastatin lactone  (cytosol)
   Evidence: PMID 11038166, 14531725, 11950779 Closed in the default model.

156. conversion of 4-hydroxy-atorvastatin-lactone to its acid form in hepatocytes, EC 3.1.1.2
   H2O + 4-hydroxy-atorvastatin-lactone / para-hydroxy-atorvastatin lactone -> H+ + 4-hydroxy-atorvastatin-acid / para-hydroxy-atorvastatin acid  (cytosol)
   Genes: PON3
   Evidence: PMID 11038166, 14531725, 11950779 Closed in the default model.

157. efflux of 4-hydroxy-atorvastatin-lactone into bile
   ATP [cytosol] + H2O [cytosol] + 4-hydroxy-atorvastatin-lactone / para-hydroxy-atorvastatin lactone [cytosol] -> ADP [cytosol] + H+ [cytosol] + Pi [cytosol] + 4-hydroxy-atorvastatin-lactone / para-hydroxy-atorvastatin lactone [extracellular]
   Genes: ABCC2 or ABCB1
   Evidence: PMID 17470524, 16258024 Closed in the default model.

158. efflux of 4-hydroxy-atorvastatin-lactone into portal blood
   4-hydroxy-atorvastatin-lactone / para-hydroxy-atorvastatin lactone [cytosol] -> 4-hydroxy-atorvastatin-lactone / para-hydroxy-atorvastatin lactone [extracellular]
   Evidence: PMID 14531725, 9804052, 12036392, 18720283 Closed in the default model.

159. 4HATVLACitr
   4-hydroxy-atorvastatin-lactone / para-hydroxy-atorvastatin lactone [endoplasmic reticulum] <-> 4-hydroxy-atorvastatin-lactone / para-hydroxy-atorvastatin lactone [cytosol]

160. glucuronidation of atorvastatin to atorvastatin acyl glucuronide (G2) in hepatocytes, EC 2.4.1.17
   UDP-glucuronate + atorvastatin-acid -> UDP + atorvastatin-acyl-glucuronide / G2  (endoplasmic reticulum)
   Genes: UGT2B7 or UGT1A1 or UGT1A8 or UGT1A3 or UGT1A4
   Evidence: PMID 17470524 Closed in the default model.

161. spontaneous conversion of glucuronide (G2) to lactone form of atorvastatin
   atorvastatin-acyl-glucuronide / G2 -> glucuronate + atorvastatin-lactone  (endoplasmic reticulum)
   Evidence: PMID 17470524 Closed in the default model.

162. oxidation of atorvastatin lactone to 2-hydroxy-atorvastatin-lactone in hepatocytes, EC 1.14.13.-, 1.14.14.1
   H+ + NADPH + O2 + atorvastatin-lactone -> H2O + NADP+ + 2-hydroxy-atorvastatin-lactone / ortho-hydroxy-atorvastatin lactone  (endoplasmic reticulum)
   Genes: CYP3A5 or CYP3A4
   Evidence: PMID 14531725, 9804052, 12036392, 15998357, 16388406, 18720283

163. glucuronidation of 2-hydroxy-atorvastatin-lactone in hepatocytes, EC 2.4.1.17
   UDP-glucuronate + 2-hydroxy-atorvastatin-lactone / ortho-hydroxy-atorvastatin lactone -> H+ + UDP + 2-hydroxy-atorvastatin-lactone-glucuronide  (endoplasmic reticulum)
   Genes: UGT1A3 or UGT1A4
   Evidence: PMID 17470524, 16258024

164. 2HATVLACGLUCitr
   2-hydroxy-atorvastatin-lactone-glucuronide [endoplasmic reticulum] <-> 2-hydroxy-atorvastatin-lactone-glucuronide [cytosol]

165. efflux of 2-hydroxy-atorvastatin-lactone-glucuronide into bile
   ATP [cytosol] + H2O [cytosol] + 2-hydroxy-atorvastatin-lactone-glucuronide [cytosol] -> ADP [cytosol] + H+ [cytosol] + Pi [cytosol] + 2-hydroxy-atorvastatin-lactone-glucuronide [extracellular]
   Genes: ABCC2 or ABCB1
   Evidence: PMID 17470524, 16258024

166. oxidation of atorvastatin lactone to 4-hydroxy-atorvastatin-lactone in hepatocytes, EC 1.14.13.-, 1.14.14.1
   H+ + NADPH + O2 + atorvastatin-lactone -> H2O + NADP+ + 4-hydroxy-atorvastatin-lactone / para-hydroxy-atorvastatin lactone  (endoplasmic reticulum)
   Genes: CYP3A5 or CYP3A4
   Evidence: PMID 14531725, 9804052, 12036392, 15998357, 16388406, 18720283

167. glucuronidation of atorvastatin lactone to atorvastain lactone ether glucuronide (G3) in hepatocytes, EC 2.4.1.17
   UDP-glucuronate + atorvastatin-lactone -> H+ + UDP + atorvastatin-lactone-ether-glucuronide / G3  (endoplasmic reticulum)
   Genes: UGT2B7 or UGT1A1 or UGT1A8 or UGT1A3 or UGT1A4
   Evidence: PMID 17470524 Closed in the default model.

168. spontaneous conversion of atorvastain lactone ether glucuronide (G3) to atorvastatin-lactone in hepatocytes
   H2O + atorvastatin-lactone-ether-glucuronide / G3 -> glucuronate + atorvastatin-lactone  (endoplasmic reticulum)
   Evidence: PMID 17470524 Closed in the default model.

169. ATVLACitr
   atorvastatin-lactone [cytosol] <-> atorvastatin-lactone [endoplasmic reticulum]

170. glucuronidation of atorvastatin to atorvastatin ether glucuronide (G1) in hepatocytes, EC 2.4.1.17
   2 UDP-glucuronate + atorvastatin-acid -> 2 H+ + 2 UDP + atorvastatin-ether-glucuronide -G1  (endoplasmic reticulum)
   Genes: UGT1A9 or UGT1A3 or UGT1A4
   Evidence: PMID 17470524 Closed in the default model.

171. spontaneous conversion of atorvastatin ether glucuronide (G1) to atorvastatin-acid
   2 H2O + atorvastatin-ether-glucuronide -G1 -> 2 glucuronate + atorvastatin-acid  (endoplasmic reticulum)
   Evidence: PMID 17470524 Closed in the default model.

172. passive diffusion of atorvastatin lactone into hepatocytes
   atorvastatin-lactone [extracellular] <-> atorvastatin-lactone [cytosol]
   Evidence: PMID 21710988, 14531725

173. efflux of atorvastatin lactone by P-gp from the enterocytes into lumen, EC 3.6.3.44
   ATP [cytosol] + H2O [cytosol] + atorvastatin-lactone [cytosol] -> ADP [cytosol] + H+ [cytosol] + Pi [cytosol] + atorvastatin-lactone [extracellular]
   Genes: ABCB1
   Evidence: PMID 15616150 Closed in the default model.

174. uptake of atorvastatin-lactone into hepatocytes
   HCO3- [cytosol] + atorvastatin-lactone [extracellular] -> HCO3- [extracellular] + atorvastatin-lactone [cytosol]
   Genes: SLCO1B1 or SLCO2B1 Closed in the default model.

175. exit of rosuvastatin into hepatic vein
   rosuvastatin [cytosol] -> rosuvastatin [extracellular]
   Evidence: PMID 11256847, 14693307 Closed in the default model.

176. RSVitr
   rosuvastatin [cytosol] -> rosuvastatin [endoplasmic reticulum] Closed in the default model.

177. demethylation of rosuvastatin in hepatocytes, EC 1.14.13.-
   H+ + NADPH + O2 + 2 SAH + rosuvastatin -> H2O2 + NADP+ + 2 SAM + N-desmethyl-rosuvastatin  (endoplasmic reticulum)
   Genes: CYP2C9 or CYP2C19
   Evidence: PMID 14693307, 11256847, 22108655 Closed in the default model.

178. glucuronidation of rosuvastatin in hepatocytes
   2 UDP-glucuronate + rosuvastatin -> 2 UDP + rosuvastatin-glucuronide  (endoplasmic reticulum)
   Evidence: PMID 14693307, 11256847, 22108655 Closed in the default model.

179. spontaneous conversion to rosuvastatin-5S-lactone in hepatocytes
   rosuvastatin-glucuronide -> 2 glucuronate + rosuvastatin-5S-lactone  (endoplasmic reticulum)
   Evidence: PMID 14693307, 11256847, 22108655, 11950779, 15801541 Closed in the default model.

180. beta-glucuronidase of rosuvastatin-glucuronide in hepatocytes
   2 H2O + rosuvastatin-glucuronide -> 2 glucuronate + 2 H+ + rosuvastatin  (endoplasmic reticulum)
   Evidence: PMID 14693307, 11256847, 22108655, 11950779, 15801541 Closed in the default model.

181. efflux of thiomethyl-sulphoxide-acetaminophen-glucuronide into hepatic vein
   ATP [cytosol] + H2O [cytosol] + thiomethyl-sulphoxide-acetaminophen-glucuronide [cytosol] -> ADP [cytosol] + H+ [cytosol] + Pi [cytosol] + thiomethyl-sulphoxide-acetaminophen-glucuronide [extracellular]
   Evidence: PMID 1026559, 11215692 Closed in the default model.

182. 3HPVSCOAitm
   3'-S-hydroxy-pravastatin-CoA [mitochondria] <-> 3'-S-hydroxy-pravastatin-CoA [cytosol]

183. 3HPVSCOAitx
   3'-S-hydroxy-pravastatin-CoA [cytosol] -> 3'-S-hydroxy-pravastatin-CoA [peroxisome] Closed in the default model.

184. beta oxidation of 3-S-hydroxy-pravastatin-CoA to tetranor-CoA in hepatocytes, peroxisomes, EC 1.3.3.6, 4.2.1.17, 1.1.1.35, 2.3.1.16
   2 CoA + 2 H2O + 2 NAD+ + O2 + 3'-S-hydroxy-pravastatin-CoA -> 2 acetyl-CoA + 2 H+ + 2 H2O2 + 2 NADH + 3'-S-hydroxy-pravastatin-tetranor-CoA  (peroxisome)
   Genes: ACAA1 or EHHADH or HSD17B4 or ACOX1
   Evidence: PMID 1680649 Closed in the default model.

185. 3HPVSTETCOAitx
   3'-S-hydroxy-pravastatin-tetranor-CoA [peroxisome] -> 3'-S-hydroxy-pravastatin-tetranor-CoA [cytosol] Closed in the default model.

186. 3ISPVSitr
   3-alpha-iso-pravastatin [endoplasmic reticulum] -> 3-alpha-iso-pravastatin [cytosol] Closed in the default model.

187. efflux of 3-alpha-iso-pravastatin into bile
   ATP [cytosol] + H2O [cytosol] + 3-alpha-iso-pravastatin [cytosol] -> ADP [cytosol] + H+ [cytosol] + Pi [cytosol] + 3-alpha-iso-pravastatin [extracellular]
   Genes: ABCC2 or ABCB11 or ABCG2
   Evidence: PMID 16714062, 17177112 Closed in the default model.

188. uptake of 3-alpha-iso-pravastatin by hepatocytes
   HCO3- [cytosol] + 3-alpha-iso-pravastatin [extracellular] -> HCO3- [extracellular] + 3-alpha-iso-pravastatin [cytosol]
   Genes: SLCO1B1 or SLCO2B1
   Evidence: PMID 17177112 Closed in the default model.

189. 3-alpha-iso-pravastatin exit into portal blood
   3-alpha-iso-pravastatin [cytosol] -> 3-alpha-iso-pravastatin [extracellular]
   Evidence: PMID 11192473 Closed in the default model.

190. 3OHACMPitr
   3-hydroxy-acetaminophen [cytosol] -> 3-hydroxy-acetaminophen [endoplasmic reticulum] Closed in the default model.

191. 5OHFVSGLUitr
   5-hydroxy-fluvastatin-glucuronide [cytosol] -> 5-hydroxy-fluvastatin-glucuronide [endoplasmic reticulum] Closed in the default model.

192. 6CSMVitr
   6'-beta-carboxy-simvastatin-lactone form [cytosol] -> 6'-beta-carboxy-simvastatin-lactone form [endoplasmic reticulum] Closed in the default model.

193. 6HMSMVitr
   6'-beta-hydroxy-methyl-simvastatin-lactone form [cytosol] -> 6'-beta-hydroxy-methyl-simvastatin-lactone form [endoplasmic reticulum] Closed in the default model.

194. 6OHFVSitr
   6-hydroxy-fluvastatin [cytosol] -> 6-hydroxy-fluvastatin [endoplasmic reticulum] Closed in the default model.

195. 6OHFVSGLUitr
   6-hydroxy-fluvastatin-glucuronide [cytosol] -> 6-hydroxy-fluvastatin-glucuronide [endoplasmic reticulum] Closed in the default model.

196. AM1ACCSitr
   AM1Ac (cyclosporine) [cytosol] -> AM1Ac (cyclosporine) [endoplasmic reticulum] Closed in the default model.

197. AM1CGLCitr
   AM1c-glucuronide (cyclosporine) [cytosol] -> AM1c-glucuronide (cyclosporine) [endoplasmic reticulum] Closed in the default model.

198. CARIBUPGLU_Sitr
   S-carboxy ibuprofen glucuronide [cytosol] -> S-carboxy ibuprofen glucuronide [endoplasmic reticulum] Closed in the default model.

199. CRVSM31itr
   cerivastatin-M31 [cytosol] -> cerivastatin-M31 [endoplasmic reticulum] Closed in the default model.

200. DEOXFVSitx
   deoxy-fluvastatin-dinor [cytosol] -> deoxy-fluvastatin-dinor [peroxisome] Closed in the default model.

201. DESFVSitr
   N-desisopropyl-fluvastatin [cytosol] -> N-desisopropyl-fluvastatin [endoplasmic reticulum] Closed in the default model.

202. EPOXTACitr
   31-O-Desmethyl,19-Hydroxy,37, 39-Epoxy-tacrolimus [cytosol] -> 31-O-Desmethyl,19-Hydroxy,37, 39-Epoxy-tacrolimus [endoplasmic reticulum] Closed in the default model.

203. FVSTETitr
   des-isopropyl-dihydro-fluvastatin-tetranor [cytosol] -> des-isopropyl-dihydro-fluvastatin-tetranor [endoplasmic reticulum] Closed in the default model.

204. glucuronidation of des-isopropyl-dihydro-fluvastatin-tetranor
   UDP-glucuronate + des-isopropyl-dihydro-fluvastatin-tetranor -> H+ + UDP + des-isopropyl-dihydro-fluvastatin-tetranor-glucuronide  (endoplasmic reticulum)
   Evidence: PMID 8104114 Closed in the default model.

205. FVSTETGLUitr
   des-isopropyl-dihydro-fluvastatin-tetranor-glucuronide [cytosol] -> des-isopropyl-dihydro-fluvastatin-tetranor-glucuronide [endoplasmic reticulum] Closed in the default model.

206. GLC3MEACPitr
   glucuronide-conjugate of 3-methoxy-acetaminophen [cytosol] -> glucuronide-conjugate of 3-methoxy-acetaminophen [endoplasmic reticulum] Closed in the default model.

207. GTACMPitr
   glucuronide-thiomethyl-acetaminophen conjugate [cytosol] -> glucuronide-thiomethyl-acetaminophen conjugate [endoplasmic reticulum] Closed in the default model.

208. LSTN1GLUCitr
   Losartan-N1-glucuronide [cytosol] -> Losartan-N1-glucuronide [endoplasmic reticulum] Closed in the default model.

209. LSTNM1itr
   Losartan-M1 [cytosol] -> Losartan-M1 [endoplasmic reticulum] Closed in the default model.

210. LSTNM2itr
   Losartan-M2 [cytosol] -> Losartan-M2 [endoplasmic reticulum] Closed in the default model.

211. LSTNM4itr
   Losartan-M4 (glucuronide derivative) [cytosol] -> Losartan-M4 (glucuronide derivative) [endoplasmic reticulum] Closed in the default model.

212. LSTNM5itr
   Losartan-M5 [cytosol] -> Losartan-M5 [endoplasmic reticulum] Closed in the default model.

213. NDERSVitr
   N-desmethyl-rosuvastatin [cytosol] -> N-desmethyl-rosuvastatin [endoplasmic reticulum] Closed in the default model.

214. PTVSTM3itr
   pitavastatin-M3 [cytosol] -> pitavastatin-M3 [endoplasmic reticulum] Closed in the default model.

215. RSVLACitr
   rosuvastatin-5S-lactone [cytosol] -> rosuvastatin-5S-lactone [endoplasmic reticulum] Closed in the default model.

216. TMDM3itr
   Torasemide-M3 [cytosol] -> Torasemide-M3 [endoplasmic reticulum] Closed in the default model.

217. TMDM5itr
   Torasemide-M5 [cytosol] -> Torasemide-M5 [endoplasmic reticulum] Closed in the default model.

218. TSACMGLUCitr
   thiomethyl-sulphoxide-acetaminophen-glucuronide [cytosol] -> thiomethyl-sulphoxide-acetaminophen-glucuronide [endoplasmic reticulum] Closed in the default model.

219. H2O2itr
   H2O2 [endoplasmic reticulum] -> H2O2 [cytosol] Closed in the default model.

220. UDPRIBc
   H2O + NAD+ + UDP-glucuronate -> CO2 + NADH + udp-ribose  (cytosol) Closed in the default model.

221. PAPSitr
   PAPS [endoplasmic reticulum] -> PAPS [cytosol] Closed in the default model.

222. sulphation of acetaminophen in hepatocytes, EC 2.8.2.1
   PAPS + acetaminophen/paracetamol -> H+ + PAP + sulphate-conjugate-acetaminophen  (cytosol)
   Genes: SULT1A1
   Evidence: PMID 2088871, 11535246, 9194521, 11215692

223. efflux of acetaminophen-sulphate into hepatic vein
   ATP [cytosol] + H2O [cytosol] + sulphate-conjugate-acetaminophen [cytosol] -> ADP [cytosol] + H+ [cytosol] + Pi [cytosol] + sulphate-conjugate-acetaminophen [extracellular]
   Genes: ABCC3 or ABCC4
   Evidence: PMID 17640958

224. conjugation of cyclosporine with sulphate for excretion in hepatocytes
   PAPS + cyclosporine -> H+ + PAP + cyclosporine-sulphate  (cytosol)
   Evidence: PMID 8361996 Closed in the default model.

225. efflux of cyclosporine-sulphate into bile
   ATP [cytosol] + H2O [cytosol] + cyclosporine-sulphate [cytosol] -> ADP [cytosol] + H+ [cytosol] + Pi [cytosol] + cyclosporine-sulphate [extracellular]
   Evidence: PMID 8361996, 8595701, 3276417, 1788988 Closed in the default model.

226. efflux of cyclosporine-sulphate into hepatic vein
   cyclosporine-sulphate [cytosol] -> cyclosporine-sulphate [extracellular]
   Evidence: PMID 8361996, 8595701, 3276417, 1788988 Closed in the default model.

227. sulphation of thiomethyl-acetaminophen conjugate in hepatocytes
   PAPS + thiomethyl-conjugate-acetaminophen -> H+ + PAP + sulphate-conjugate of thiomethyl-acetaminophen  (cytosol)
   Evidence: PMID 1026559 Closed in the default model.

228. efflux of sulphate-thiomethyl-acetaminophen conjugate into hepatic vein
   ATP [cytosol] + H2O [cytosol] + sulphate-conjugate of thiomethyl-acetaminophen [cytosol] -> ADP [cytosol] + H+ [cytosol] + Pi [cytosol] + sulphate-conjugate of thiomethyl-acetaminophen [extracellular]
   Evidence: PMID 1026559, 11215692 Closed in the default model.

229. sulphation of thiomethyl-sulphoxide-conjugate of acetaminophen in hepatocytes
   PAPS + thiomethyl-sulphoxide-conjugate-acetaminophen -> H+ + PAP + thiomethyl-sulphoxide-acetaminophen-sulphate  (cytosol)
   Evidence: PMID 1026559 Closed in the default model.

230. efflux of thiomethyl-sulphoxide-acetaminophen-sulphate into hepatic vein
   ATP [cytosol] + H2O [cytosol] + thiomethyl-sulphoxide-acetaminophen-sulphate [cytosol] -> ADP [cytosol] + H+ [cytosol] + Pi [cytosol] + thiomethyl-sulphoxide-acetaminophen-sulphate [extracellular]
   Evidence: PMID 1026559, 11215692 Closed in the default model.

231. oxidation of tacrolimus in hepatocytes, EC 1.14.13.-, 1.14.14.1
   H+ + NADPH + O2 + Tacrolimus -> H2O + NADP+ + 12-HT or M-VI, 12-hydroxy tacrolimus  (endoplasmic reticulum)
   Genes: CYP3A5 or CYP3A4
   Evidence: PMID 16501005, 12190331, 7536652, 1382896, 17965516

232. 12HTACRitr
   12-HT or M-VI, 12-hydroxy tacrolimus [endoplasmic reticulum] <-> 12-HT or M-VI, 12-hydroxy tacrolimus [cytosol]

233. efflux of 12-hydroxy tacrolimus into intestinal lumen by ABC transporter
   ATP [cytosol] + H2O [cytosol] + 12-HT or M-VI, 12-hydroxy tacrolimus [cytosol] -> ADP [cytosol] + H+ [cytosol] + Pi [cytosol] + 12-HT or M-VI, 12-hydroxy tacrolimus [extracellular]
   Evidence: PMID 12190331 Closed in the default model.

234. exit of 12-hydroxy tacrolimus into portal blood
   12-HT or M-VI, 12-hydroxy tacrolimus [cytosol] <-> 12-HT or M-VI, 12-hydroxy tacrolimus [extracellular]
   Evidence: PMID 12676880, 8732283, 12676880

235. demethylation of 13-O-desmethyl-tacrolimus to 13,31-O-Didesmethyl-tacrolimus in hepatocytes
   H+ + SAH + 13-O-desmethyl tacrolimus, 13-DMT or M-I -> SAM + 13,31-O-Didesmethyl-tacrolimus  (endoplasmic reticulum)
   Evidence: PMID 12190331, 7536652, 17965516 Closed in the default model.

236. 13HTACRitr
   13,31-O-Didesmethyl-tacrolimus [endoplasmic reticulum] -> 13,31-O-Didesmethyl-tacrolimus [cytosol] Closed in the default model.

237. efflux of 13,31-O-Didesmethyl-tacrolimus into bile
   ATP [cytosol] + H2O [cytosol] + 13,31-O-Didesmethyl-tacrolimus [cytosol] -> ADP [cytosol] + H+ [cytosol] + Pi [cytosol] + 13,31-O-Didesmethyl-tacrolimus [extracellular]
   Evidence: PMID 10348790, 17965516, 12190331, 7534100 Closed in the default model.

238. exit of 13,31-O-Didesmethyl-tacrolimus into hepatic vein
   13,31-O-Didesmethyl-tacrolimus [cytosol] -> 13,31-O-Didesmethyl-tacrolimus [extracellular]
   Evidence: PMID 10348790, 17965516, 12190331, 7534100 Closed in the default model.

239. demethylation of 31-O-desmethyl-tacrolimus to 13,31-O-Didesmethyl-tacrolimus in hepatocytes
   H+ + SAH + 31-DMT or M-II, 31-O-desmethyl tacrolimus -> SAM + 13,31-O-Didesmethyl-tacrolimus  (endoplasmic reticulum)
   Evidence: PMID 12190331, 7536652, 17965516 Closed in the default model.

240. demthylation of tacrolimus to 13-O-desmethyl tacrolimus in hepatocytes
   H+ + SAH + Tacrolimus -> SAM + 13-O-desmethyl tacrolimus, 13-DMT or M-I  (endoplasmic reticulum)
   Evidence: PMID 16501005, 12190331, 7536652, 1382896 Closed in the default model.

241. demthylation of 13-O-desmethyl tacrolimus to 13,15-O-didesmethyl tacrolimus in hepatocytes
   H+ + SAH + 13-O-desmethyl tacrolimus, 13-DMT or M-I -> SAM + 13,15-O-didesmethyl tacrolimus  (endoplasmic reticulum)
   Evidence: PMID 16501005, 12190331, 7536652, 1382896 Closed in the default model.

242. 1513TACRitr
   13,15-O-didesmethyl tacrolimus [endoplasmic reticulum] -> 13,15-O-didesmethyl tacrolimus [cytosol] Closed in the default model.

243. efflux of 13,15-O-didesmethyl tacrolimus into intestinal lumen by ABC transporter
   ATP [cytosol] + H2O [cytosol] + 13,15-O-didesmethyl tacrolimus [cytosol] -> ADP [cytosol] + H+ [cytosol] + Pi [cytosol] + 13,15-O-didesmethyl tacrolimus [extracellular]
   Evidence: PMID 12190331 Closed in the default model.

244. exit of 13,15-O-didesmethyl tacrolimus into portal blood
   13,15-O-didesmethyl tacrolimus [cytosol] -> 13,15-O-didesmethyl tacrolimus [extracellular]
   Evidence: PMID 12676880, 8732283, 12676880 Closed in the default model.

245. 13DMTitr
   13-O-desmethyl tacrolimus, 13-DMT or M-I [endoplasmic reticulum] -> 13-O-desmethyl tacrolimus, 13-DMT or M-I [cytosol] Closed in the default model.

246. efflux of 13-O-desmethyl tacrolimus into intestinal lumen by ABC transporter
   ATP [cytosol] + H2O [cytosol] + 13-O-desmethyl tacrolimus, 13-DMT or M-I [cytosol] -> ADP [cytosol] + H+ [cytosol] + Pi [cytosol] + 13-O-desmethyl tacrolimus, 13-DMT or M-I [extracellular]
   Evidence: PMID 12190331 Closed in the default model.

247. exit of 13-O-desmethyl tacrolimus into portal blood
   13-O-desmethyl tacrolimus, 13-DMT or M-I [cytosol] -> 13-O-desmethyl tacrolimus, 13-DMT or M-I [extracellular]
   Evidence: PMID 12676880, 8732283, 12676880 Closed in the default model.

248. oxidation of 4-OH-midazolam to 1,4-Dihydroxy-midazolam in hepatocytes, EC 1.14.13.-, 1.14.14.1
   H+ + NADPH + O2 + 4-OH-midazolam -> H2O + NADP+ + 1,4-Dihydroxy-midazolam  (endoplasmic reticulum)
   Genes: CYP3A5 or CYP3A4
   Evidence: PMID 8689807, 3196361, 8185679, 18256203, 17635335

249. 14HMDZitr
   1,4-Dihydroxy-midazolam [endoplasmic reticulum] <-> 1,4-Dihydroxy-midazolam [cytosol]

250. efflux of 1,4-Dihydroxy-midazolam into hepatic vein
   1,4-Dihydroxy-midazolam [cytosol] <-> 1,4-Dihydroxy-midazolam [extracellular]
   Evidence: PMID 18256203, 7199324

251. oxidation of 1-OH-midazolam to 1,4-Dihydroxy-midazolam in hepatocytes, EC 1.14.13.-, 1.14.14.1
   H+ + NADPH + O2 + 1'-OH-midazolam -> H2O + NADP+ + 1,4-Dihydroxy-midazolam  (endoplasmic reticulum)
   Genes: CYP3A5 or CYP3A4
   Evidence: PMID 8689807, 3196361, 8185679, 18256203, 17635335

252. demthylation of 15-O-desmethyl tacrolimus to 13,15-O-didesmethyl tacrolimus in hepatocytes
   H+ + SAH + 15-DMT or M-III, 15-O-desmethyl tacrolimus -> SAM + 13,15-O-didesmethyl tacrolimus  (endoplasmic reticulum)
   Evidence: PMID 12190331, 7536652, 17965516 Closed in the default model.

253. demethylation of 15-O-desmethyl tacrolimus to 15, 31-O-Didesmethyl-tacrolimus in hepatocytes
   H+ + SAH + 15-DMT or M-III, 15-O-desmethyl tacrolimus -> SAM + 15,31-O-Didesmethyl-tacrolimus  (endoplasmic reticulum)
   Evidence: PMID 12190331, 7536652, 17965516 Closed in the default model.

254. 1531TACRitr
   15,31-O-Didesmethyl-tacrolimus [endoplasmic reticulum] -> 15,31-O-Didesmethyl-tacrolimus [cytosol] Closed in the default model.

255. efflux of 15, 31-O-Didesmethyl-tacrolimus into bile
   ATP [cytosol] + H2O [cytosol] + 15,31-O-Didesmethyl-tacrolimus [cytosol] -> ADP [cytosol] + H+ [cytosol] + Pi [cytosol] + 15,31-O-Didesmethyl-tacrolimus [extracellular]
   Evidence: PMID 10348790, 17965516, 12190331, 7534100 Closed in the default model.

256. exit of 15, 31-O-Didesmethyl-tacrolimus into hepatic vein
   15,31-O-Didesmethyl-tacrolimus [cytosol] -> 15,31-O-Didesmethyl-tacrolimus [extracellular]
   Evidence: PMID 10348790, 17965516, 12190331, 7534100 Closed in the default model.

257. demethylation of 31-O-desmethyl tacrolimus to 15, 31-O-Didesmethyl-tacrolimus in hepatocytes
   H+ + SAH + 31-DMT or M-II, 31-O-desmethyl tacrolimus -> SAM + 15,31-O-Didesmethyl-tacrolimus  (endoplasmic reticulum)
   Evidence: PMID 12190331, 7536652, 17965516 Closed in the default model.

258. demethylation of tacrolimus to 15-O-desmethyl tacrolimus in hepatocytes
   H+ + SAH + Tacrolimus -> SAM + 15-DMT or M-III, 15-O-desmethyl tacrolimus  (endoplasmic reticulum)
   Evidence: PMID 16501005, 12190331, 7536652, 1382896 Closed in the default model.

259. 15DMTitr
   15-DMT or M-III, 15-O-desmethyl tacrolimus [endoplasmic reticulum] -> 15-DMT or M-III, 15-O-desmethyl tacrolimus [cytosol] Closed in the default model.

260. efflux of 15-O-desmethyl tacrolimus into intestinal lumen by ABC transporter
   ATP [cytosol] + H2O [cytosol] + 15-DMT or M-III, 15-O-desmethyl tacrolimus [cytosol] -> ADP [cytosol] + H+ [cytosol] + Pi [cytosol] + 15-DMT or M-III, 15-O-desmethyl tacrolimus [extracellular]
   Evidence: PMID 12190331 Closed in the default model.

261. exit of 15-O-desmethyl tacrolimus into portal blood
   15-DMT or M-III, 15-O-desmethyl tacrolimus [cytosol] -> 15-DMT or M-III, 15-O-desmethyl tacrolimus [extracellular]
   Evidence: PMID 12676880, 8732283, 12676880 Closed in the default model.

262. glucuronidation of 1-OH-midazolam in enterocytes
   UDP-glucuronate + 1'-OH-midazolam -> H+ + UDP + 1'-OH-midazolam-glucuronide  (endoplasmic reticulum)
   Genes: UGT2B4 or UGT2B7 or UGT1A4
   Evidence: PMID 17998299 Closed in the default model.

263. 1HMDGLUCitr
   1'-OH-midazolam-glucuronide [endoplasmic reticulum] -> 1'-OH-midazolam-glucuronide [cytosol] Closed in the default model.

264. oxidation of midazolam to 1-OH-midazolam in hepatocytes, EC 1.14.13.-, 1.14.14.1
   H+ + NADPH + O2 + Midazolam -> H2O + NADP+ + 1'-OH-midazolam  (endoplasmic reticulum)
   Genes: CYP3A5 or CYP3A4
   Evidence: PMID 8689807, 3196361, 8185679, 18256203, 17635335

265. 1OHMDZitr
   1'-OH-midazolam [endoplasmic reticulum] -> 1'-OH-midazolam [cytosol] Closed in the default model.

266. efflux of 1-OH-midazolam into portal blood
   1'-OH-midazolam [cytosol] -> 1'-OH-midazolam [extracellular]
   Evidence: PMID 17498391 Closed in the default model.

267. demethylation of tacrolimus to 31-O-desmethyl tacrolimus in hepatocytes
   H+ + SAH + Tacrolimus -> SAM + 31-DMT or M-II, 31-O-desmethyl tacrolimus  (endoplasmic reticulum)
   Evidence: PMID 16501005, 12190331, 7536652, 1382896 Closed in the default model.

268. 31DMTitr
   31-DMT or M-II, 31-O-desmethyl tacrolimus [endoplasmic reticulum] -> 31-DMT or M-II, 31-O-desmethyl tacrolimus [cytosol] Closed in the default model.

269. efflux of 31-O-desmethyl tacrolimus into intestinal lumen by ABC transporter
   ATP [cytosol] + H2O [cytosol] + 31-DMT or M-II, 31-O-desmethyl tacrolimus [cytosol] -> ADP [cytosol] + H+ [cytosol] + Pi [cytosol] + 31-DMT or M-II, 31-O-desmethyl tacrolimus [extracellular]
   Evidence: PMID 12190331 Closed in the default model.

270. exit of 31-O-desmethyl tacrolimus into portal blood
   31-DMT or M-II, 31-O-desmethyl tacrolimus [cytosol] -> 31-DMT or M-II, 31-O-desmethyl tacrolimus [extracellular]
   Evidence: PMID 12676880, 8732283, 12676880 Closed in the default model.

271. conversion of pravastatin to 3-alpha-5-beta-dihydroxy pravastatin in entercoytes, EC 1.14.13.-
   H+ + 2 NADPH + 2 O2 + pravastatin -> 2 H2O + 2 NADP+ + 3'-alpha,5'beta-dihydroxy-pravastatin / 3'-alpha5'beta6'beta-trihydroxy pravastatin  (endoplasmic reticulum)
   Genes: CYP3A4
   Evidence: PMID 9929499, 1680649, 9804052, 11192473 Closed in the default model.

272. 35DHPVSitr
   3'-alpha,5'beta-dihydroxy-pravastatin / 3'-alpha5'beta6'beta-trihydroxy pravastatin [endoplasmic reticulum] -> 3'-alpha,5'beta-dihydroxy-pravastatin / 3'-alpha5'beta6'beta-trihydroxy pravastatin [cytosol] Closed in the default model.

273. 3-alpha-5-beta-dihydroxy pravastatin exit into portal blood
   3'-alpha,5'beta-dihydroxy-pravastatin / 3'-alpha5'beta6'beta-trihydroxy pravastatin [cytosol] -> 3'-alpha,5'beta-dihydroxy-pravastatin / 3'-alpha5'beta6'beta-trihydroxy pravastatin [extracellular]
   Evidence: PMID 11192473 Closed in the default model.

274. uptake of 3-alpha-5-beta-dihydroxy pravastatin by hepatocytes
   HCO3- [cytosol] + 3'-alpha,5'beta-dihydroxy-pravastatin / 3'-alpha5'beta6'beta-trihydroxy pravastatin [extracellular] -> HCO3- [extracellular] + 3'-alpha,5'beta-dihydroxy-pravastatin / 3'-alpha5'beta6'beta-trihydroxy pravastatin [cytosol]
   Genes: SLCO1B1 or SLCO2B1
   Evidence: PMID 17177112 Closed in the default model.

275. formation of 3,5-dihydrodoil simvastatin, EC 1.14.13.-, 1.14.14.1
   H+ + NADPH + O2 + simvastatin lactone form -> NADP+ + 3',5'-dihydrodiol-simvastatin-lactone form  (endoplasmic reticulum)
   Genes: CYP2D6 or CYP3A5 or CYP2C8 or CYP3A4
   Evidence: PMID 9321523 Closed in the default model.

276. 35DSMVitr
   3',5'-dihydrodiol-simvastatin-lactone form [endoplasmic reticulum] -> 3',5'-dihydrodiol-simvastatin-lactone form [cytosol] Closed in the default model.

277. efflux of 3,5-dihydrodiol-simvastatin-lactone form into bile
   ATP [cytosol] + H2O [cytosol] + 3',5'-dihydrodiol-simvastatin-lactone form [cytosol] -> ADP [cytosol] + H+ [cytosol] + Pi [cytosol] + 3',5'-dihydrodiol-simvastatin-lactone form [extracellular] Closed in the default model.

278. conversion of 3-hydroxy-lovastatin lactone to acid form, EC 3.1.1.2
   H2O + 3''-hydroxy-lovastatin lactone form -> H+ + 3''-hydroxy-lovastatin acid form  (cytosol)
   Genes: PON3
   Evidence: PMID 1929403 Closed in the default model.

279. release of 3-hydroxy-lovastatin acid form into bile
   ATP [cytosol] + H2O [cytosol] + 3''-hydroxy-lovastatin acid form [cytosol] -> ADP [cytosol] + H+ [cytosol] + Pi [cytosol] + 3''-hydroxy-lovastatin acid form [extracellular]
   Evidence: PMID 1929403 Closed in the default model.

280. oxidation of pravastatin to 3-hydroxy pravastatin in hepatocytes, EC 1.14.13.-, 1.14.13.30
   H+ + NADPH + O2 + pravastatin -> H2O + NADP+ + 3'-S-hydroxy-pravastatin  (endoplasmic reticulum)
   Genes: CYP3A4 or CYP4F2 or CYP4F3
   Evidence: PMID 9929499, 1680649, 9804052, 11192473 Closed in the default model.